One subsystem of AGORA2 Campylobacter coli 7 1, a genome-scale metabolic model of Campylobacter coli 7 1, version 2.01: 8 reactions and 7 genes.

reaction | equation | compartment | EC | gene rule | PMID
N-acetylglutamate synthase | Acetyl-CoA + L-glutamate => N-acetyl-L-glutamate(2-) + CoA + H+ | cytosol | 2.3.1.1 | 887281.3.827_2.peg | -
Acetylornithine deacetylase, reversible | N(2)-acetyl-L-ornithine + H2O <=> Acetate + Ornithine | cytosol | 3.5.1.14, 3.5.1.16 | 887281.3.825_8.peg | -
Glycine Amidinotransferase, Cytosolic | L-arginine + Glycine <=> guanidinoacetic acid + Ornithine | cytosol | 2.1.4.1 | WP_002812383.1 or CCO4_RS05965 | -
ornithine carbamoyltransferase | Carbamoyl phosphate + Ornithine <=> L-citrulline + H+ + phosphate | cytosol | 2.1.3.3 | - | -
Ornithine Decarboxylase | H+ + Ornithine => CO2 + Putrescine | cytosol | 4.1.1.17 | WP_002812351.1 or CCO4_RS06135 | -
Spermidine Synthase | S-Adenosylmethioninamine + Putrescine => 5-Methylthioadenosine + H+ + Spermidine | cytosol | 2.5.1.16 | - | -
N-acetyl-g-glutamyl-phosphate reductase | 2-acetamido-5-oxopentanoate + NADP+ + phosphate <=> N-acetyl-L-gamma-glutamyl phosphate(3-) + H+ + NADPH | cytosol | 1.2.1.38 | 887281.3.826_5.peg | -
L-Glutamate 5-Semialdehyde Dehydratase (Spontaneous) | L-Glutamate 5-semialdehyde => 1-Pyrroline-5-carboxylate + H2O + H+ | cytosol | - | - | -

Genes: 887281.3.827_2.peg, 887281.3.825_8.peg, 887281.3.826_5.peg, WP_002812383.1, CCO4_RS05965, WP_002812351.1, CCO4_RS06135

Subsystem: Urea cycle